IMPSYN-HIGH-HCO3 in an organism or community that the file does not name
Subsystem of Cecum.out.p_ctg.gfa.seq.fa.len.linear.fa.bin.510 (ParkinsonLab/ChickenGIT_modeling), a genome-scale metabolic model of an organism or community that the file does not name. It holds 6 reactions and 4 genes.

- Adenylosuccinate ⇌ AMP + Fumarate in the cytosol. N6-(1,2-dicarboxyethyl)AMP AMP-lyase (fumarate-forming) (EC 4.3.2.2), encoded by sequence_2_607423_608838.
- SAICAR ⇌ H+ + Fumarate + AICAR in the cytosol. 1-(5'-Phosphoribosyl)-5-amino-4-(N-succinocarboxamide)-imidazole AMP-lyase (EC 4.3.2.2), encoded by sequence_2_607423_608838.
- 10-Formyltetrahydrofolate + AICAR ⇌ Tetrahydrofolate + FAICAR in the cytosol. 10-Formyltetrahydrofolate:5'-phosphoribosyl-5-amino-4-imidazolecarboxamide formyltransferase (EC 2.1.2.3), encoded by sequence_2_650064_651605.
- H2O + IMP ⇌ FAICAR in the cytosol. IMP 1,2-hydrolase (decyclizing) (EC 3.5.4.10), encoded by sequence_2_650064_651605.
- ATP + H2CO3 + AIR → Phosphate + H+ + ADP + 5'-Phosphoribosyl-4-carboxy-5-aminoimidazole in the cytosol. NCAIR synthetase and NCAIR mutase, encoded by sequence_2_659919_660632.
- ATP + L-Aspartate + 5'-Phosphoribosyl-4-carboxy-5-aminoimidazole → Phosphate + H+ + ADP + SAICAR in the cytosol. 1-(5-Phosphoribosyl)-5-amino-4-carboxyimidazole:L-aspartate ligase (ADP-forming) (EC 6.3.2.6), encoded by sequence_2_616525_615686.